Path2Models BMID000000140728: Xylene degradation
Organism: Shewanella sp. (strain W3-18-1)
4 reactions and 5 genes.
The model assigns no subsystems; reactions are grouped by the KEGG pathway of their KEGG reaction, so a group may be only a fragment of its pathway. Arrows are two-way because the pipeline did not curate directions.

1. acetaldehyde:NAD+ oxidoreductase (CoA-acetylating), EC 1.2.1.10
   H(+) + NADH(2-) + acetyl-CoA(4-) ⇌ CoA + acetaldehyde + NAD(+)  (intracellular)
   Genes: Sputw3181_2214 or MetaCyc_GCOY_434_MONOMER or MetaCyc_GCOY_985_MONOMER or MetaCyc_GCOY_1016_MONOMER

2. propanal:NAD+ oxidoreductase (CoA-acylating), EC 1.2.1.10, 1.2.1.27
   H(+) + NADH(2-) + propionyl-CoA(4-) ⇌ CoA + NAD(+) + propanal  (intracellular)
   Genes: Sputw3181_0418

3. R05298, EC 4.1.3.-, 4.1.3.39
   pyruvate + propanal ⇌ 4-hydroxy-2-oxohexanoate  (intracellular)

4. R05297, EC 4.2.1.132, 4.2.1.80
   2-Hydroxy-cis-hex-2,4-dienoate + H2O ⇌ 4-hydroxy-2-oxohexanoate  (intracellular)

Genes: Sputw3181_2214, MetaCyc_GCOY_434_MONOMER, MetaCyc_GCOY_985_MONOMER, MetaCyc_GCOY_1016_MONOMER, Sputw3181_0418